Peptidoglycan biosynthesis in [Eubacterium] sp. Marseille-P5640 (metagenomic species pangenome msp_0479)
Subsystem of Gut microbiome atlas model msp_0479, a genome-scale metabolic model of [Eubacterium] sp. Marseille-P5640 (metagenomic species pangenome msp_0479). It holds 11 reactions.
The model file names no subsystems; reactions are grouped by the subsystem or pathway that their identifiers have in BiGG, VMH, KEGG or MetaCyc, so a group may be only a fragment of its pathway.

1. UDP-N-acetylmuramoyl-L-alanyl-D-glutamate:L-lysine ligase (rxn02009), EC 6.3.2.7
   ATP + L-Lysine + UDP-N-acetylmuramoyl-L-alanyl-D-glutamate -> ADP + Phosphate + H+ + UDP-N-acetylmuramoyl-L-alanyl-D-glutamyl-L-lysine  (cytosol)

2. UDP-N-acetylmuramoyl-L-alanyl-D-glutamyl-L-lysine:alanyl-D-alanine (rxn03140), EC 6.3.2.10
   ATP + Ala-Ala + UDP-N-acetylmuramoyl-L-alanyl-D-glutamyl-L-lysine -> ADP + Phosphate + H+ + UDP-N-acetylmuramoyl-L-alanyl-D-glutamyl-L-lysyl-D-alanyl-D-alanine  (cytosol)

3. UDP-N-acetylmuramoyl-L-alanyl-D-glutamate:L-lysine ligase (rxn02010), EC 6.3.2.7
   ATP + L-Lysine + UDP-N-acetylmuramoyl-L-alanyl-D-glutamate -> ADP + Phosphate + H+ + UDP-N-acetylmuramoyl-L-alanyl-gamma-D-glutamyl-L-lysine  (cytosol)

4. UDP-N-acetylmuramoyl-L-alanyl-D-glutamyl-L-lysine:alanyl-D-alanine (rxn03141), EC 6.3.2.10
   ATP + Ala-Ala + UDP-N-acetylmuramoyl-L-alanyl-gamma-D-glutamyl-L-lysine -> ADP + Phosphate + H+ + UDPMurAc(oyl-L-Ala-D-gamma-Glu-L-Lys-D-Ala-D-Ala)  (cytosol)

5. UDPMurAc(oyl-L-Ala-D-gamma-Glu-L-Lys-D-Ala-D-Ala):undecaprenyl- (rxn03903), EC 2.7.8.13
   Undecaprenylphosphate + UDPMurAc(oyl-L-Ala-D-gamma-Glu-L-Lys-D-Ala-D-Ala) <-> UMP + MurAc(oyl-L-Ala-D-gamma-Glu-L-Lys-D-Ala-D-Ala)-diphospho- undecaprenol  (cytosol)

6. UDPMurAc(oyl-L-Ala-D-gamma-Glu-L-Lys-D-Ala-D-Ala):undecaprenyl- (rxn03904), EC 2.7.8.13
   Undecaprenylphosphate + UDP-N-acetylmuramoyl-L-alanyl-D-glutamyl-6-carboxy-L-lysyl-D-alanyl- D-alanine <-> UMP + Undecaprenyl-diphospho-N-acetylmuramoyl-L-alanyl-D-glutamyl-meso-2-6-diaminopimeloyl-D-alanyl-D-alanine  (cytosol)

7. UDP-N-acetylglucosamine-N-acetylmuramyl-(pentapeptide)pyrophosphoryl-undecaprenol N-acetylglucosamine transferase (rxn03408), EC 2.4.1.227
   UDP-N-acetylglucosamine + Undecaprenyl-diphospho-N-acetylmuramoyl-L-alanyl-D-glutamyl-meso-2-6-diaminopimeloyl-D-alanyl-D-alanine <-> UDP + Undecaprenyl-diphospho-N-acetylmuramoyl--N-acetylglucosamine-L-ala-D-glu-meso-2-6-diaminopimeloyl-D-ala-D-ala  (cytosol)

8. UDP-N-acetylglucosamine-N-acetylmuramyl-(pentapeptide)pyrophosphoryl-undecaprenol N-acetylglucosamine transferase (rxn03933), EC 2.4.1.227
   UDP-N-acetylglucosamine + MurAc(oyl-L-Ala-D-gamma-Glu-L-Lys-D-Ala-D-Ala)-diphospho- undecaprenol <-> UDP + Undecaprenyl-diphospho-N-acetylmuramoyl-(N-acetylglucosamine)-L-alanyl-gamma-D-glutamyl-L-lysyl-D-alanyl-D-alanine  (cytosol)

9. Undecaprenyl-diphospho-N-acetylmuramoyl-(N-acetylglucosamine)- (rxn03407), EC 6.3.1.2
   ATP + NH3 + Undecaprenyl-diphospho-N-acetylmuramoyl-(N-acetylglucosamine)-L-alanyl-gamma-D-glutamyl-L-lysyl-D-alanyl-D-alanine -> ADP + Phosphate + H+ + Undecaprenyl-diphospho-N-acetylmuramoyl-(N-acetylglucosamine)-L-alanyl-D-isoglutaminyl-L-lysyl-D-alanyl-D-alanine  (cytosol)

10. ATP:undecaprenol phosphotransferase (rxn03900), EC 2.7.1.66
   ATP + Undecaprenol -> ADP + Undecaprenylphosphate  (cytosol)

11. Undecaprenyl-diphosphate phosphohydrolase (rxn03901), EC 3.6.1.27
   H2O + Bactoprenyl diphosphate -> Phosphate + H+ + Undecaprenylphosphate  (cytosol)